Tryptophan metabolism in Streptococcus pneumoniae GA02270
Subsystem of AGORA2 Streptococcus pneumoniae GA02270, a genome-scale metabolic model of Streptococcus pneumoniae GA02270, version 2.01. It holds 8 reactions and 11 genes.

- chorismate + L-glutamine => anthranilate + L-glutamate + proton + Pyruvate in the cytosol. anthranilate synthase (EC 4.1.3.27), encoded by 760743.3.1801_2.peg or 760743.3.1802_1.peg. MetaNetX MNXR32743.
- anthranilate + 5-Phospho-alpha-D-ribose 1-diphosphate => Diphosphate + N-(5-Phospho-D-ribosyl)anthranilate in the cytosol. anthranilate phosphoribosyltransferase (EC 2.4.2.18), encoded by 760743.3.1800_5.peg. MetaNetX MNXR68365.
- N-(5-Phospho-D-ribosyl)anthranilate <=> 1-(2-Carboxyphenylamino)-1-deoxy-D-ribulose 5-phosphate in the cytosol. phosphoribosylanthranilate isomerase (EC 5.3.1.24), encoded by 760743.3.1798_6.peg. MetaNetX MNXR4422.
- 1-(2-Carboxyphenylamino)-1-deoxy-D-ribulose 5-phosphate + proton => C-(3-Indolyl)-glycerol 3-phosphate + Carbon dioxide + Water in the cytosol. indole-3-glycerol-phosphate synthase (EC 4.1.1.48), encoded by 760743.3.1799_9.peg. MetaNetX MNXR3091.
- C-(3-Indolyl)-glycerol 3-phosphate + L-serine => Glyceraldehyde 3-phosphate + Water + L-tryptophan in the cytosol. tryptophan synthase (indoleglycerol phosphate) (EC 4.2.1.20), encoded by 760743.3.1796_10.peg or 760743.3.1797_11.peg. MetaNetX MNXR7565.
- C-(3-Indolyl)-glycerol 3-phosphate <=> Glyceraldehyde 3-phosphate + Indole in the cytosol. (1S,2R)-1-C-(indol-3-yl)glycerol 3-phosphate (EC 4.2.1.20), encoded by CN58_RS12115 and CN58_RS12110. MetaNetX MNXR9546.
- Indole + L-serine => Water + L-tryptophan in the cytosol. tryptophan synthase (indole) (EC 4.2.1.122, 4.2.1.20), encoded by CN58_RS12110 and CN58_RS12115.
- chorismate + Ammonium => anthranilate + Water + proton + Pyruvate in the cytosol. anthranilate synthase 2 (EC 4.1.3.27), encoded by CN58_RS12140 and CN58_RS12135. MetaNetX MNXR81688.

Genes: 760743.3.1800_5.peg, 760743.3.1801_2.peg, 760743.3.1802_1.peg, CN58_RS12140, CN58_RS12135, 760743.3.1799_9.peg, 760743.3.1798_6.peg, 760743.3.1796_10.peg, 760743.3.1797_11.peg, CN58_RS12110, CN58_RS12115